A KEGG organism pathway
Organism: Campylobacter mucosalis (Prokaryotes > Bacteria > Campylobacterota > Campylobacter)
Genes are placed on KEGG's reference pathway by orthology. The organism may not use every step.

Reaction sequence 1:
Step 1: ADP => dADP. dADP + Thioredoxin disulfide + H2O <=> Thioredoxin + ADP (R02017, EC 1.17.4.1). Catalysed by ribonucleoside-diphosphate reductase alpha chain: nrdA (CMCT_0017); ribonucleoside-diphosphate reductase beta chain: nrdB (CMCT_0072).
Step 2: dADP <=> dATP. ATP + dADP <=> ADP + dATP (R01137, EC 2.7.4.6). Catalysed by nucleoside-diphosphate kinase: ndk (CMCT_1436).
Step 3: New starting compound: GDP => dGDP. dGDP + Thioredoxin disulfide + H2O <=> GDP + Thioredoxin (R02019, EC 1.17.4.1). Catalysed by ribonucleoside-diphosphate reductase alpha chain: nrdA; ribonucleoside-diphosphate reductase beta chain: nrdB.
Step 4: dGDP <=> dGTP. ATP + dGDP <=> ADP + dGTP (R01857, EC 2.7.4.6). Catalysed by nucleoside-diphosphate kinase: ndk.
Step 5: New starting compound: CDP => dCDP. dCDP + Thioredoxin disulfide + H2O <=> Thioredoxin + CDP (R02024, EC 1.17.4.1). Catalysed by ribonucleoside-diphosphate reductase alpha chain: nrdA; ribonucleoside-diphosphate reductase beta chain: nrdB.
Step 6: dCDP <=> dCTP. ATP + dCDP <=> ADP + dCTP (R02326, EC 2.7.4.6). Catalysed by nucleoside-diphosphate kinase: ndk.
Step 7: New starting compound: UDP <=> dUDP. dUDP + Thioredoxin disulfide + H2O <=> Thioredoxin + UDP (R02018, EC 1.17.4.1). Catalysed by ribonucleoside-diphosphate reductase alpha chain: nrdA; ribonucleoside-diphosphate reductase beta chain: nrdB.
Step 8: dUDP <=> dUTP. ATP + dUDP <=> ADP + dUTP (R02331, EC 2.7.4.6). Catalysed by nucleoside-diphosphate kinase: ndk.

Reaction sequence 2:
Step 1: IMP => Xanthosine 5'-phosphate. IMP + NAD+ + H2O <=> Xanthosine 5'-phosphate + NADH + H+ (R01130, EC 1.1.1.205). Catalysed by IMP dehydrogenase: guaB (CMCT_0478).
Step 2: Xanthosine 5'-phosphate => GMP. ATP + Xanthosine 5'-phosphate + Ammonia <=> AMP + Diphosphate + GMP (R01230, EC 6.3.5.2). Catalysed by GMP synthase (glutamine-hydrolysing): guaA (CMCT_0428). Alternatively: ATP + Xanthosine 5'-phosphate + L-Glutamine + H2O <=> AMP + Diphosphate + GMP + L-Glutamate (R01231, EC 6.3.5.2). Catalysed by GMP synthase (glutamine-hydrolysing): guaA.
Step 3: GMP <=> GDP. ATP + GMP <=> ADP + GDP (R00332, EC 2.7.4.8). Catalysed by guanylate kinase: gmk (CMCT_1607).
Step 4: GDP <=> GTP. ATP + GDP <=> ADP + GTP (R00330, EC 2.7.4.6). Catalysed by nucleoside-diphosphate kinase: ndk.

Reaction sequence 3:
Step 1: UMP <=> UDP. ATP + UMP <=> ADP + UDP (R00158, EC 2.7.4.22). Catalysed by uridylate kinase: pyrH (CMCT_1318).
Step 2: UDP <=> UTP. ATP + UDP <=> ADP + UTP (R00156, EC 2.7.4.6). Catalysed by nucleoside-diphosphate kinase: ndk.
Step 3: UTP => CTP. ATP + UTP + Ammonia <=> ADP + Orthophosphate + CTP (R00571, EC 6.3.4.2). Catalysed by CTP synthase: pyrG (CMCT_1598). Alternatively: ATP + UTP + L-Glutamine + H2O <=> ADP + Orthophosphate + CTP + L-Glutamate (R00573, EC 6.3.4.2). Catalysed by CTP synthase: pyrG.
Step 4: CTP <=> CDP. ATP + CDP <=> ADP + CTP (R00570, EC 2.7.4.6). Catalysed by nucleoside-diphosphate kinase: ndk.

Reaction sequence 4:
Step 1: IMP => N6-(1,2-Dicarboxyethyl)-AMP. GTP + IMP + L-Aspartate <=> GDP + Orthophosphate + N6-(1,2-Dicarboxyethyl)-AMP (R01135, EC 6.3.4.4). Catalysed by adenylosuccinate synthase: purA (CMCT_0344).
Step 2: N6-(1,2-Dicarboxyethyl)-AMP => AMP. N6-(1,2-Dicarboxyethyl)-AMP <=> Fumarate + AMP (R01083, EC 4.3.2.2). Catalysed by adenylosuccinate lyase: purB (CMCT_0019).
Step 3: AMP <=> ADP. ATP + AMP <=> 2 ADP (R00127, EC 2.7.4.3). Catalysed by adenylate kinase: adk (CMCT_0537).
Step 4: ADP <=> ATP. ATP + NDP <=> ADP + Nucleoside triphosphate (R00331, EC 2.7.4.6). Catalysed by nucleoside-diphosphate kinase: ndk.

Reaction sequence 5 (genes listed for only part of it):
Step 1: UDP <=> dUDP. Reaction R02018 (nrdA, nrdB), as in step 7 of reaction sequence 1.
Step 2: dUDP <=> dUTP. Reaction R02331 (ndk), as in step 8 of reaction sequence 1.
Step 3: dUTP => dUMP. Reaction R02100. No gene is listed for this step.
Step 4: dUMP => dTMP. 5,10-Methylenetetrahydrofolate + dUMP + NADPH + H+ <=> Tetrahydrofolate + dTMP + NADP+ (R06613, EC 2.1.1.148). Catalysed by thymidylate synthase (FAD): thyX (CMCT_1633).
Step 5: dTMP => dTDP. ATP + dTMP <=> ADP + dTDP (R02094, EC 2.7.4.9). Catalysed by dTMP kinase: tmk (CMCT_0864).
Step 6: dTDP <=> dTTP. ATP + dTDP <=> ADP + dTTP (R02093, EC 2.7.4.6). Catalysed by nucleoside-diphosphate kinase: ndk.

Reaction sequence 6 (genes listed for only part of it):
Step 1: AMP => IMP. Reaction R00181. No gene is listed for this step.
Step 2: IMP => Inosine. IMP + H2O <=> Inosine + Orthophosphate (R01126, EC 3.1.3.5). Catalysed by 5'/3'-nucleotidase: umpG (CMCT_0152).
Step 3: From the substrate of step 1: AMP => Adenosine. AMP + H2O <=> Adenosine + Orthophosphate (R00183, EC 3.1.3.5). Catalysed by 5'/3'-nucleotidase: umpG.
Step 4: Adenosine => Inosine. Adenosine + H2O <=> Inosine + Ammonia (R01560, EC 3.5.4.4). Catalysed by purine-nucleoside/S-methyl-5'-thioadenosine phosphorylase / adenosine deaminase: CMCT_1765.
Step 5: Inosine <=> Hypoxanthine. Inosine + Orthophosphate <=> Hypoxanthine + alpha-D-Ribose 1-phosphate (R01863, EC 2.4.2.1). Catalysed by purine-nucleoside/S-methyl-5'-thioadenosine phosphorylase / adenosine deaminase: CMCT_1765.
Step 6: Hypoxanthine => Xanthine. Reaction R01768 or R01769. No gene is listed for this step.
Step 7: Xanthine => Urate. Reaction R02103 or R02107. No gene is listed for this step.

Reaction sequence 7 (genes listed for only part of it):
Step 1: GMP => Guanosine. GMP + H2O <=> Guanosine + Orthophosphate (R01227, EC 3.1.3.5). Catalysed by 5'/3'-nucleotidase: umpG.
Step 2: Guanosine <=> Guanine. Guanosine + Orthophosphate <=> Guanine + alpha-D-Ribose 1-phosphate (R02147, EC 2.4.2.1). Catalysed by purine-nucleoside/S-methyl-5'-thioadenosine phosphorylase / adenosine deaminase: CMCT_1765.
Step 3: Guanine => Xanthine. Reaction R01676. No gene is listed for this step.
Step 4: Xanthine => Urate. Reaction R02103 or R02107. No gene is listed for this step.

Further reactions:
Adenine <=> AMP. AMP + Diphosphate <=> Adenine + 5-Phospho-alpha-D-ribose 1-diphosphate (R00190, EC 2.4.2.7). Catalysed by adenine phosphoribosyltransferase: apt (CMCT_1203).
dGMP => Deoxyguanosine. dGMP + H2O <=> Deoxyguanosine + Orthophosphate (R01968, EC 3.1.3.5). Catalysed by 5'/3'-nucleotidase: umpG.
Guanine => GMP. GMP + Diphosphate <=> Guanine + 5-Phospho-alpha-D-ribose 1-diphosphate (R01229, EC 2.4.2.22). Catalysed by xanthine phosphoribosyltransferase: CMCT_0626.
dGMP <=> dGDP. ATP + dGMP <=> ADP + dGDP (R02090, EC 2.7.4.8). Catalysed by guanylate kinase: gmk.
Uracil => UMP. UMP + Diphosphate <=> Uracil + 5-Phospho-alpha-D-ribose 1-diphosphate (R00966, EC 2.4.2.9). Catalysed by uracil phosphoribosyltransferase: upp (CMCT_1470).
UMP => Uridine. UMP + H2O <=> Uridine + Orthophosphate (R00963, EC 3.1.3.5). Catalysed by 5'/3'-nucleotidase: umpG.
CMP => Cytidine. CMP + H2O <=> Cytidine + Orthophosphate (R00511, EC 3.1.3.5). Catalysed by 5'/3'-nucleotidase: umpG.
dUMP => dUDP. ATP + dUMP <=> ADP + dUDP (R02098, EC 2.7.4.9). Catalysed by dTMP kinase: tmk.
dUMP => Deoxyuridine. dUMP + H2O <=> Deoxyuridine + Orthophosphate (R02102, EC 3.1.3.5). Catalysed by 5'/3'-nucleotidase: umpG.
dCMP => Deoxycytidine. dCMP + H2O <=> Deoxycytidine + Orthophosphate (R01664, EC 3.1.3.5). Catalysed by 5'/3'-nucleotidase: umpG.
dCTP => dUTP. dCTP + H2O <=> dUTP + Ammonia (R02325, EC 3.5.4.13). Catalysed by dCTP deaminase: dcd (CMCT_0233).
dTMP => Thymidine. dTMP + H2O <=> Thymidine + Orthophosphate (R01569, EC 3.1.3.5). Catalysed by 5'/3'-nucleotidase: umpG.
dTTP => dTMP. dTTP + H2O <=> dTMP + Diphosphate (R11323, EC 3.6.1.-). Catalysed by nucleoside triphosphate pyrophosphatase: maf (CMCT_1263).
Adenosine <=> Adenine. Adenosine + Orthophosphate <=> Adenine + alpha-D-Ribose 1-phosphate (R01561, EC 2.4.2.1). Catalysed by purine-nucleoside/S-methyl-5'-thioadenosine phosphorylase / adenosine deaminase: CMCT_1765.
Xanthine => Xanthosine 5'-phosphate. Xanthosine 5'-phosphate + Diphosphate <=> Xanthine + 5-Phospho-alpha-D-ribose 1-diphosphate (R02142, EC 2.4.2.22). Catalysed by xanthine phosphoribosyltransferase: CMCT_0626.
Xanthosine 5'-phosphate => Xanthosine. Xanthosine 5'-phosphate + H2O <=> Xanthosine + Orthophosphate (R02719, EC 3.1.3.5). Catalysed by 5'/3'-nucleotidase: umpG.
ATP => dATP. ATP + Formate <=> dATP + CO2 + H2O (R11634, EC 1.1.98.6). Catalysed by ribonucleoside-triphosphate reductase (formate): nrdD2 (CMCT_0013).
GTP => dGTP. GTP + Formate <=> dGTP + CO2 + H2O (R11633, EC 1.1.98.6). Catalysed by ribonucleoside-triphosphate reductase (formate): nrdD2.
UTP => UMP. UTP + H2O <=> UMP + Diphosphate (R00662, EC 3.6.1.-). Catalysed by nucleoside triphosphate pyrophosphatase: maf.
UTP => dUTP. UTP + Formate <=> dUTP + CO2 + H2O (R11635, EC 1.1.98.6). Catalysed by ribonucleoside-triphosphate reductase (formate): nrdD2.
CTP => CMP. CTP + H2O <=> CMP + Diphosphate (R00515, EC 3.6.1.-). Catalysed by nucleoside triphosphate pyrophosphatase: maf.
CTP => dCTP. CTP + Formate <=> dCTP + CO2 + H2O (R11636, EC 1.1.98.6). Catalysed by ribonucleoside-triphosphate reductase (formate): nrdD2.
XTP => Xanthosine 5'-phosphate. XTP + H2O <=> Xanthosine 5'-phosphate + Diphosphate (R02720, EC 3.6.1.66). Catalysed by XTP/dITP diphosphohydrolase: CMCT_1459.
dIDP <=> dITP. ATP + dIDP <=> ADP + dITP (R03530, EC 2.7.4.6). Catalysed by nucleoside-diphosphate kinase: ndk.
dITP => 2'-Deoxyinosine 5'-phosphate. dITP + H2O <=> 2'-Deoxyinosine 5'-phosphate + Diphosphate (R03531, EC 3.6.1.66). Catalysed by XTP/dITP diphosphohydrolase: CMCT_1459.
2'-Deoxyinosine 5'-phosphate => Deoxyinosine. 2'-Deoxyinosine 5'-phosphate + H2O <=> Deoxyinosine + Orthophosphate (R12958, EC 3.1.3.5). Catalysed by 5'/3'-nucleotidase: umpG.
IDP <=> ITP. ATP + IDP <=> ADP + ITP (R00722, EC 2.7.4.6). Catalysed by nucleoside-diphosphate kinase: ndk.
dAMP <=> dADP. ATP + dAMP <=> ADP + dADP (R01547, EC 2.7.4.3). Catalysed by adenylate kinase: adk.
dAMP => Deoxyadenosine. dAMP + H2O <=> Deoxyadenosine + Orthophosphate (R02088, EC 3.1.3.5). Catalysed by 5'/3'-nucleotidase: umpG.

Name of this pathway: Nucleotide metabolism - Campylobacter mucosalis
KEGG pathway cmuc01232
Class: Pathway map

Modules complete in this genome:
Adenine ribonucleotide biosynthesis, IMP => ADP,ATP (M00049)
Guanine ribonucleotide biosynthesis, IMP => GDP,GTP (M00050)
Pyrimidine ribonucleotide biosynthesis, UMP => UDP/UTP,CDP/CTP (M00052)
Deoxyribonucleotide biosynthesis, ADP/GDP/CDP/UDP => dATP/dGTP/dCTP/dUTP (M00053)
